One subsystem of Coprococcus_catus_GD/7_SEED_model (LuisSoares/MMinte), a genome-scale metabolic model of Pseudocoprococcus catus GD/7: 4 reactions and 6 genes.
The model file names no subsystems; reactions are grouped by the subsystem or pathway that their identifiers have in BiGG, VMH, KEGG or MetaCyc, so a group may be only a fragment of its pathway.

1. ATP:glycerol 3-phosphotransferase, EC 2.7.1.30
   ATP + Glycerol <-> ADP + H+ + Glycerol-3-phosphate  (cytosol_0)
   Genes: RefSeq.717962.3.FP929038.CDS.1368562.1370055.fwd or fig|717962.3.peg.1158

2. Glycerol:NAD+ oxidoreductase, EC 1.1.1.-, 1.1.1.1, 1.1.1.21
   NAD + Glycerol <-> NADH + H+ + D-Glyceraldehyde  (cytosol_0)
   Genes: fig|717962.3.peg.2447 or fig|717962.3.peg.200

3. D-Glyceraldehyde:NAD+ oxidoreductase, EC 1.2.1.3
   H2O + NAD + D-Glyceraldehyde -> NADH + 2 H+ + Glycerate  (cytosol_0)
   Genes: fig|717962.3.peg.3063

4. ATP:glycerone phosphotransferase, EC 2.7.1.29
   ATP + Glycerone <-> ADP + H+ + Glycerone-phosphate  (cytosol_0)
   Genes: fig|717962.3.peg.224

Subsystem: Glycerolipid metabolism